One subsystem of Path2Models BMID000000141732, a genome-scale metabolic model of Pasteurella multocida (strain HN06): 10 reactions and 6 genes.
The model assigns no subsystems; reactions are grouped by the KEGG pathway of their KEGG reaction, so a group may be only a fragment of its pathway. Arrows are two-way because the pipeline did not curate directions.

- H(+) + pyridoxamine 5'-phosphate(1-) + ADP <-> ATP + pyridoxaminium(1+) in the intracellular. ATP:pyridoxal 5'-phosphotransferase (EC 2.7.1.35), encoded by PMCN06_1003. KEGG R02493.
- H2O + pyridoxamine 5'-phosphate(1-) <-> pyridoxaminium(1+) + phosphate in the intracellular. pyridoxamine-5'-phosphate phosphohydrolase (EC 3.1.3.74), encoded by PMCN06_1003. KEGG R02494.
- H(+) + pyridoxine 5'-phosphate(2-) + ADP <-> ATP + pyridoxine in the intracellular. ATP:pyridoxine 5'-phosphotransferase (EC 2.7.1.-, 2.7.1.35), encoded by PMCN06_1003. KEGG R01909.
- H2O + pyridoxine 5'-phosphate(2-) <-> pyridoxine + phosphate in the intracellular. pyridoxine-5'-phosphate phosphohydrolase (EC 3.1.3.74), encoded by PMCN06_1003. KEGG R01911.
- 2 H(+) + NADH(2-) + (2S)-2-amino-3-oxo-4-(phosphonatooxy)butanoate <-> 4-(phosphonooxy)-L-threonine + NAD(+) in the intracellular. NAD-dependent threonine 4-phosphate dehydrogenase (EC 1.1.1.262), encoded by PMCN06_2209. KEGG R05681.
- H2O + 4-(phosphonooxy)-L-threonine <-> 4-hydroxy-L-threonine + phosphate in the intracellular. O-Phospho-4-hydroxy-L-threonine phospho-lyase (adding water) (EC 4.2.3.1), encoded by PMCN06_1188. KEGG R05086.
- 2-oxoglutarate + 4-(phosphonooxy)-L-threonine <-> (R)-3-hydroxy-2-oxo-4-(phosphonatoooxy)butanoate + L-glutamate in the intracellular. O-Phospho-4-hydroxy-L-threonine:2-oxoglutarate aminotransferase (EC 2.6.1.52), encoded by PMCN06_0911. KEGG R05085.
- H(+) + pyridoxal 5'-phosphate + 3 H2O + L-glutamate + phosphate <-> D-ribulose 5-phosphate(2-) + L-glutamine zwitterion + D-glyceraldehyde 3-phosphate in the intracellular. Pyridoxal 5-phosphate synthase (EC 4.3.3.6), encoded by PMCN06_2230 or PMCN06_2231. KEGG R07456.
- H(+) + pyridoxal 5'-phosphate + ADP <-> ATP + pyridoxal in the intracellular. ATP:pyridoxal 5'-phosphotransferase (EC 2.7.1.35), encoded by PMCN06_1003. KEGG R00174.
- pyridoxal + phosphate <-> pyridoxal 5'-phosphate + H2O in the intracellular. pyridoxal-5'-phosphate phosphohydrolase (EC 3.1.3.74), encoded by PMCN06_1003. KEGG R00173.

Subsystem: Vitamin B6 metabolism